One subsystem of Path2Models BMID000000142005, a genome-scale metabolic model of Myxococcus fulvus (strain ATCC BAA-855 / HW-1): 26 reactions and 26 genes.
The model assigns no subsystems; reactions are grouped by the KEGG pathway of their KEGG reaction, so a group may be only a fragment of its pathway. Arrows are two-way because the pipeline did not curate directions.

reaction | equation | compartment | EC | gene rule | PMID
myristoyl-CoA:acetylCoA C-myristoyltransferase | CoA + 3-oxopalmitoyl-CoA(4-) ⇌ acetyl-CoA(4-) + myristoyl-CoA(4-) | intracellular | 2.3.1.155, 2.3.1.16, 2.3.1.9 | LILAB_16875 | -
Lauroyl-CoA:acetyl-CoA C-acyltransferase | CoA + 3-oxotetradecanoyl-CoA ⇌ acetyl-CoA(4-) + lauroyl-CoA(4-) | intracellular | 2.3.1.155, 2.3.1.16, 2.3.1.9 | LILAB_16875 | -
Decanoyl-CoA:acetyl-CoA C-acyltransferase | CoA + 3-oxolauroyl-CoA ⇌ acetyl-CoA(4-) + decanoyl-CoA | intracellular | 2.3.1.155, 2.3.1.16, 2.3.1.9 | LILAB_16875 | -
Octanoyl-CoA:acetyl-CoA C-acyltransferase | CoA + 3-oxodecanoyl-CoA ⇌ acetyl-CoA(4-) + octanoyl-CoA(4-) | intracellular | 2.3.1.155, 2.3.1.16, 2.3.1.9 | LILAB_16875 | -
Hexanoyl-CoA:acetyl-CoA C-acyltransferase | CoA + 3-oxooctanoyl-CoA ⇌ acetyl-CoA(4-) + hexanoyl-CoA | intracellular | 2.3.1.155, 2.3.1.16, 2.3.1.9 | LILAB_16875 | -
butanoyl-CoA:acetyl-CoA C-butanoyltransferase | CoA + 3-oxohexanoyl-CoA ⇌ acetyl-CoA(4-) + butanoyl-CoA | intracellular | 2.3.1.155, 2.3.1.16, 2.3.1.9 | LILAB_16875 or LILAB_11485 or LILAB_27155 | -
Acyl-CoA:acetyl-CoA C-acyltransferase | CoA + 3-oxo-fatty acyl-CoA ⇌ acetyl-CoA(4-) + acyl-CoA | intracellular | 2.3.1.16 | LILAB_16875 | -
trans-Hex-2-enoyl-CoA reductase | H(+) + NADPH + trans-hex-2-enoyl-CoA ⇌ NADP(+) + hexanoyl-CoA | intracellular | 1.3.1.38, 1.3.1.8 | LILAB_14395 or LILAB_16665 | -
hexadecanoyl-CoA:NADP+ trans-2-oxidoreductase | H(+) + (E)-hexadec-2-enoyl-CoA + NADPH ⇌ NADP(+) + palmitoyl-CoA | intracellular | 1.3.1.38, 1.3.1.8 | LILAB_14395 or LILAB_16665 | -
trans-Tetradec-2-enoyl-CoA reductase | H(+) + NADPH + trans-tetradec-2-enoyl-CoA ⇌ myristoyl-CoA(4-) + NADP(+) | intracellular | 1.3.1.38, 1.3.1.8 | LILAB_14395 or LILAB_16665 | -
trans-Dodec-2-enoyl-CoA reductase | H(+) + NADPH + trans-dodec-2-enoyl-CoA(4-) ⇌ lauroyl-CoA(4-) + NADP(+) | intracellular | 1.3.1.38, 1.3.1.8 | LILAB_14395 or LILAB_16665 | -
trans-Dec-2-enoyl-CoA reductase | H(+) + trans-dec-2-enoyl-CoA + NADPH ⇌ decanoyl-CoA + NADP(+) | intracellular | 1.3.1.38, 1.3.1.8 | LILAB_14395 or LILAB_16665 | -
trans-Oct-2-enoyl-CoA reductase | H(+) + NADPH + trans-oct-2-enoyl-CoA ⇌ octanoyl-CoA(4-) + NADP(+) | intracellular | 1.3.1.38, 1.3.1.8 | LILAB_14395 or LILAB_16665 | -
Palmitoyl-CoA hydrolase | H2O + palmitoyl-CoA ⇌ H(+) + palmitate + CoA | intracellular | 3.1.2.2, 3.1.2.22 | LILAB_27325 or LILAB_01140 or LILAB_20360 or LILAB_22525 or LILAB_25560 or MetaCyc_GJEO_2887_MONOMER | -
(S)-hydroxyhexanoyl-CoA:NAD+ oxidoreductase | H(+) + NADH(2-) + 3-oxohexanoyl-CoA ⇌ (S)-3-hydroxyhexanoyl-CoA + NAD(+) | intracellular | 1.1.1.211, 1.1.1.35 | LILAB_11490 or LILAB_33645 or LILAB_34685 | -
(S)-Hydroxyhexanoyl-CoA hydro-lyase | H2O + trans-hex-2-enoyl-CoA ⇌ (S)-3-hydroxyhexanoyl-CoA | intracellular | 4.2.1.-, 4.2.1.17, 4.2.1.74 | LILAB_11490 or LILAB_17050 or LILAB_17935 or LILAB_21190 or LILAB_34685 | -
(S)-hydroxyoctanoyl-CoA:NAD+ oxidoreductase | H(+) + NADH(2-) + 3-oxooctanoyl-CoA ⇌ (S)-3-hydroxyoctanoyl-CoA + NAD(+) | intracellular | 1.1.1.211, 1.1.1.35 | LILAB_11490 or LILAB_33645 or LILAB_34685 | -
(S)-Hydroxyoctanoyl-CoA hydro-lyase | H2O + trans-oct-2-enoyl-CoA ⇌ (S)-3-hydroxyoctanoyl-CoA | intracellular | 4.2.1.17, 4.2.1.74 | LILAB_11490 or LILAB_17050 or LILAB_17935 or LILAB_21190 or LILAB_34685 | -
(S)-hydroxydecanoyl-CoA:NAD+ oxidoreductase | H(+) + NADH(2-) + 3-oxodecanoyl-CoA ⇌ (S)-3-hydroxydecanoyl-CoA + NAD(+) | intracellular | 1.1.1.211, 1.1.1.35 | LILAB_11490 or LILAB_33645 or LILAB_34685 | -
(S)-Hydroxydecanoyl-CoA hydro-lyase | H2O + trans-dec-2-enoyl-CoA ⇌ (S)-3-hydroxydecanoyl-CoA | intracellular | 4.2.1.17, 4.2.1.74 | LILAB_11490 or LILAB_17050 or LILAB_17935 or LILAB_21190 or LILAB_34685 or MetaCyc_GJEO_2116_MONOMER or MetaCyc_GJEO_2284_MONOMER or MetaCyc_GJEO_2688_MONOMER or MetaCyc_GJEO_4235_MONOMER or MetaCyc_GJEO_4251_MONOMER or MetaCyc_GJEO_7109_MONOMER or MetaCyc_GJEO_3396_MONOMER or MetaCyc_GJEO_3584_MONOMER or MetaCyc_GJEO_7069_MONOMER | -
(S)-3-hydroxydodecanoyl-CoA:NAD+ oxidoreductase | H(+) + NADH(2-) + 3-oxolauroyl-CoA ⇌ (S)-3-hydroxylauroyl-CoA + NAD(+) | intracellular | 1.1.1.211, 1.1.1.35 | LILAB_11490 or LILAB_33645 or LILAB_34685 | -
(S)-3-Hydroxydodecanoyl-CoA hydro-lyase | H2O + trans-dodec-2-enoyl-CoA(4-) ⇌ (S)-3-hydroxylauroyl-CoA | intracellular | 4.2.1.17, 4.2.1.74 | LILAB_11490 or LILAB_17050 or LILAB_17935 or LILAB_21190 or LILAB_34685 | -
(S)-3-Hydroxytetradecanoyl-CoA:NAD+ oxidoreductase | H(+) + NADH(2-) + 3-oxotetradecanoyl-CoA ⇌ (S)-3-hydroxytetradecanoyl-CoA + NAD(+) | intracellular | 1.1.1.211, 1.1.1.35 | LILAB_11490 or LILAB_33645 or LILAB_34685 | -
(S)-3-Hydroxytetradecanoyl-CoA hydro-lyase | H2O + trans-tetradec-2-enoyl-CoA ⇌ (S)-3-hydroxytetradecanoyl-CoA | intracellular | 4.2.1.17, 4.2.1.74 | LILAB_11490 or LILAB_17050 or LILAB_17935 or LILAB_21190 or LILAB_34685 | -
(S)-3-Hydroxyhexadecanoyl-CoA:NAD+ oxidoreductase | H(+) + NADH(2-) + 3-oxopalmitoyl-CoA(4-) ⇌ NAD(+) + (S)-3-hydroxypalmitoyl-CoA | intracellular | 1.1.1.211, 1.1.1.35 | LILAB_11490 or LILAB_33645 or LILAB_34685 | -
(S)-3-Hydroxyhexadecanoyl-CoA hydro-lyase | H2O + (E)-hexadec-2-enoyl-CoA ⇌ (S)-3-hydroxypalmitoyl-CoA | intracellular | 4.2.1.17, 4.2.1.74 | LILAB_11490 or LILAB_17050 or LILAB_17935 or LILAB_21190 or LILAB_34685 | -

Genes: LILAB_16875, LILAB_11485, LILAB_27155, LILAB_11490, LILAB_33645, LILAB_34685, LILAB_17050, LILAB_17935, LILAB_21190, MetaCyc_GJEO_2116_MONOMER, MetaCyc_GJEO_2284_MONOMER, MetaCyc_GJEO_2688_MONOMER, MetaCyc_GJEO_4235_MONOMER, MetaCyc_GJEO_4251_MONOMER, MetaCyc_GJEO_7109_MONOMER, MetaCyc_GJEO_3396_MONOMER, MetaCyc_GJEO_3584_MONOMER, MetaCyc_GJEO_7069_MONOMER, LILAB_27325, LILAB_01140, LILAB_20360, LILAB_22525, LILAB_25560, MetaCyc_GJEO_2887_MONOMER, LILAB_14395, LILAB_16665

Subsystem: Fatty acid elongation